One subsystem of 2828363.26 (emmamglass/ProbioticsAndWomensHealth), a genome-scale metabolic model of Corynebacterium kroppenstedtii: 9 reactions and 11 genes.
The model file names no subsystems; reactions are grouped by the subsystem or pathway that their identifiers have in BiGG, VMH, KEGG or MetaCyc, so a group may be only a fragment of its pathway.
The model names genes by KEGG entries, such as ckp:ckrop_1652. These are probably homologs, not this organism's own genes.

1. 6-Methylthiopurine 5'-Monophosphate Ribonucleotide:Diphosphate Phospho-D-Ribosyltransferase, EC 2.4.2.8
   6-Methylmercaptopurine + PRPP <=> 6-Methylthioinosine-5'-monophosphate + PPi + H+  (cytosol)
   Genes: ckp:ckrop_1652

2. 6-Thioinosine 5'-Monophosphate:Diphosphate Phospho-D-Ribosyltransferase, EC 2.4.2.8
   Mercaptopurine + PRPP <=> 6-Thioinosine 5'-monophosphate + PPi + H+  (cytosol)
   Genes: ckp:ckrop_1652

3. 6-thioinosine 5'-monophosphate:NAD+ oxidoreductase, EC 1.1.1.205
   H2O + NAD + 6-Thioinosine 5'-monophosphate <=> 6-Thioxanthine 5'-monophosphate + NADH + H+  (cytosol)
   Genes: ckp:ckrop_0322 or ckp:ckrop_0196 or ckp:ckrop_0323

4. 6-Thioxanthine 5'-Monophosphate:L-Glutamine Amido-Ligase (Amp-Forming), EC 6.3.5.2
   6-Thioxanthine 5'-monophosphate + H2O + ATP + L-Glutamine <=> 6-Thioguanosine monophosphate + PPi + AMP + L-Glutamate + 3 H+  (cytosol)
   Genes: ckp:ckrop_1395 or ckp:ckrop_0942 or ckp:ckrop_0324

5. 6-Thioguanosine Monophosphate:Diphosphate Phospho-D-Ribosyltransferase, EC 2.4.2.8
   Thioguanine + PRPP <=> PPi + H+ + 6-Thioguanosine monophosphate  (cytosol)
   Genes: ckp:ckrop_1652

6. 5'-deoxy-5-fluorocytidine aminohydrolase, EC 3.5.4.5
   5'-Deoxy-5-fluorocytidine + H2O + H+ <=> Doxifluridine + NH3  (cytosol)
   Genes: dau:Daud_2046 or ckp:ckrop_1387

7. ATP:5-fluorouridine 5'-phosphotransferase, EC 2.7.1.48
   5-Fluorouridine + ATP <=> 5-Fluorouridine monophosphate + ADP + H+  (cytosol)
   Genes: djj:COP05_03410

8. 5'-deoxy-5-fluorouridine:phosphate deoxy-alpha-D-ribosyltransferase, EC 2.4.2.4
   5-FU + 5-Deoxyribose-1-phosphate => Phosphate + Doxifluridine  (cytosol)
   Genes: ckp:ckrop_1388

9. 5-fluorodeoxyuridine:phosphate deoxy-alpha-D-ribosyltransferase, EC 2.4.2.4
   deoxyribose-1-phosphate + 5-FU => Floxuridine + Phosphate  (cytosol)
   Genes: ckp:ckrop_1388

Subsystem: Drug metabolism - other enzymes